Reactions with no subsystem in an organism or community that the file does not name
Subsystem of Model Exported from COBRA Toolbox (emilpaulitz/PCM), a genome-scale metabolic model of an organism or community that the file does not name. It holds 82 reactions and 149 genes.

1. glutathione:NAD+ oxidoreductase, EC 1.8.1.7
   Nicotinamide adenine dinucleotide + 2 Glutathione ⇌ Nicotinamide adenine dinucleotide - reduced + H+, proton + Glutathione disulfide  (chloroplast)
   Genes: HYC85_024952

2. GTP:pyruvate 2-O-phosphotransferase, EC 2.7.1.40
   Guanosine diphosphate + Phosphoenolpyruvate + H+, proton → Pyruvate + Guanosine triphosphate  (chloroplast)
   Genes: (At1g32440 and (lcl_JACBKZ010000001.1_prot_KAF5962171.1_3255 or lcl_JACBKZ010000004.1_prot_KAF5951394.1_274)) or ((lcl_JACBKZ010000001.1_prot_KAF5962171.1_3255 or lcl_JACBKZ010000004.1_prot_KAF5951394.1_274) and lcl_JACBKZ010000006.1_prot_KAF5947582.1_426)

3. pyruvate:[dihydrolipoyllysine-residue acetyltransferase]-lipoyllysine 2-oxidoreductase (decarboxylating, acceptor-acetylating), EC 1.2.4.1
   Pyruvate + H+, proton + Enzyme N6-(lipoyl)lysine → CO2, carbon dioxide + (R)-N6-(S8-acetyldihydrolipoyl)-L-lysine residue  (chloroplast)
   Genes: HYC85_016392 or lcl_JACBKZ010000007.1_prot_KAF5946164.1_1199 or lcl_JACBKZ010000008.1_prot_KAF5944758.1_1451

4. formate:NADP+ oxidoreductase, EC 1.17.1.10
   Nicotinamide adenine dinucleotide phosphate + Formate ⇌ Nicotinamide adenine dinucleotide phosphate - reduced + CO2, carbon dioxide  (chloroplast)
   Genes: lcl_JACBKZ010000001.1_prot_KAF5960068.1_1152
   Note: Evidence and GPR from Uniprot or BRENDA

5. 2-Acetolactate pyruvate-lyase (carboxylating), EC 2.2.1.6
   ThPP, Thiamine pyrophosphate + 2-Acetolactate ⇌ Pyruvate + 2-(alpha-Hydroxyethyl)thiamine diphosphate  (chloroplast)
   Genes: HYC85_029129

6. (S)-2-Aceto-2-hydroxybutanoate pyruvate-lyase (carboxylating), EC 2.2.1.6
   H+, proton + 2-Oxobutanoate + 2-(alpha-Hydroxyethyl)thiamine diphosphate ⇌ ThPP, Thiamine pyrophosphate + (S)-2-Aceto-2-hydroxybutanoate  (chloroplast)
   Genes: HYC85_029129

7. CTP:pyruvate 2-O-phosphotransferase, EC 2.7.1.40
   Phosphoenolpyruvate + H+, proton + CDP → Pyruvate + Cytidine triphosphate  (chloroplast)
   Genes: (At1g32440 and (lcl_JACBKZ010000001.1_prot_KAF5962171.1_3255 or lcl_JACBKZ010000004.1_prot_KAF5951394.1_274)) or ((lcl_JACBKZ010000001.1_prot_KAF5962171.1_3255 or lcl_JACBKZ010000004.1_prot_KAF5951394.1_274) and lcl_JACBKZ010000006.1_prot_KAF5947582.1_426)

8. CTP:D-fructose-6-phosphate 1-phosphotransferase, EC 2.7.1.11
   Cytidine triphosphate + H+, proton + D-Fructose 6-phosphate → CDP + Fructose 1,6-bisphosphate  (chloroplast)
   Genes: HYC85_000984 or HYC85_017407 or lcl_JACBKZ010000001.1_prot_KAF5959775.1_859

9. UTP:pyruvate 2-O-phosphotransferase, EC 2.7.1.40
   Uridine diphosphate + Phosphoenolpyruvate + H+, proton → Pyruvate + Uridine triphosphate  (chloroplast)
   Genes: (At1g32440 and (lcl_JACBKZ010000001.1_prot_KAF5962171.1_3255 or lcl_JACBKZ010000004.1_prot_KAF5951394.1_274)) or ((lcl_JACBKZ010000001.1_prot_KAF5962171.1_3255 or lcl_JACBKZ010000004.1_prot_KAF5951394.1_274) and lcl_JACBKZ010000006.1_prot_KAF5947582.1_426)

10. UTP:D-fructose-6-phosphate 1-phosphotransferase, EC 2.7.1.11
   Uridine triphosphate + H+, proton + D-Fructose 6-phosphate → Uridine diphosphate + Fructose 1,6-bisphosphate  (chloroplast)
   Genes: HYC85_000984 or HYC85_017407 or lcl_JACBKZ010000001.1_prot_KAF5959775.1_859

11. ITP:pyruvate 2-O-phosphotransferase, EC 2.7.1.40
   Phosphoenolpyruvate + 2 H+, proton + IDP → Pyruvate + ITP  (chloroplast)
   Genes: (At1g32440 and (lcl_JACBKZ010000001.1_prot_KAF5962171.1_3255 or lcl_JACBKZ010000004.1_prot_KAF5951394.1_274)) or ((lcl_JACBKZ010000001.1_prot_KAF5962171.1_3255 or lcl_JACBKZ010000004.1_prot_KAF5951394.1_274) and lcl_JACBKZ010000006.1_prot_KAF5947582.1_426)

12. ITP:D-glucose 6-phosphotransferase, EC 2.7.1.1
   Glucose + ITP → D-Glucose 6-phosphate + IDP  (chloroplast)
   Genes: HYC85_008857

13. ITP:D-fructose-6-phosphate 1-phosphotransferase, EC 2.7.1.11
   ITP + D-Fructose 6-phosphate → IDP + Fructose 1,6-bisphosphate  (chloroplast)
   Genes: HYC85_000984 or HYC85_017407 or lcl_JACBKZ010000001.1_prot_KAF5959775.1_859

14. dATP:pyruvate 2-O-phosphotransferase, EC 2.7.1.40
   Phosphoenolpyruvate + H+, proton + dADP → Pyruvate + dATP  (chloroplast)
   Genes: (At1g32440 and (lcl_JACBKZ010000001.1_prot_KAF5962171.1_3255 or lcl_JACBKZ010000004.1_prot_KAF5951394.1_274)) or ((lcl_JACBKZ010000001.1_prot_KAF5962171.1_3255 or lcl_JACBKZ010000004.1_prot_KAF5951394.1_274) and lcl_JACBKZ010000006.1_prot_KAF5947582.1_426)

15. dATP:D-glucose 6-phosphotransferase, EC 2.7.1.1
   Glucose + H+, proton + dATP → D-Glucose 6-phosphate + dADP  (chloroplast)
   Genes: HYC85_008857

16. dATP:D-glucosamine 6-phosphotransferase, EC 2.7.1.1
   H+, proton + dATP + D-Glucosamine → dADP + D-Glucosamine 6-phosphate  (chloroplast)
   Genes: HYC85_008857

17. 5,10-Methenyltetrahydrofolate 5-hydrolase (decyclizing), EC 3.5.4.9
   H2O, water + 5,10-Methenyltetrahydrofolate ⇌ H+, proton + 10-Formyltetrahydrofolate  (chloroplast)
   Genes: HYC85_016519

18. beta-D-Glucose 6-phosphate ketol-isomerase, EC 5.3.1.9
   2 H+, proton + beta-D-glucose 6-phosphate ⇌ D-Fructose 6-phosphate  (chloroplast)
   Genes: HYC85_008208

19. L-glutamate:ferredoxin oxidoreductase (deaminating), EC 1.4.7.1
   Ammonia + alpha-Ketoglutarate, 2-Oxoglutarate + 2 H+, proton + 2 Reduced ferredoxin → H2O, water + Glutamate + 2 Oxidized ferredoxin  (chloroplast)
   Genes: lcl_JACBKZ010000001.1_prot_KAF5960068.1_1152 or lcl_JACBKZ010000006.1_prot_KAF5947539.1_383

20. L-histidinol:NAD+ oxidoreductase, EC 1.1.1.23
   H2O, water + 2 Nicotinamide adenine dinucleotide + L-histidinol → 2 Nicotinamide adenine dinucleotide - reduced + 2 H+, proton + L-Histidine  (chloroplast)
   Genes: lcl_JACBKZ010000004.1_prot_KAF5952440.1_1320 or lcl_JACBKZ010000008.1_prot_KAF5944617.1_1310
   Note: Imported from aragem model, gpr from Uniprot

21. ATP:HCO3- phosphotransferase, EC 6.3.5.5
   Adenosine 5-triphosphate + 2 H+, proton + Bicarbonate → Adenosine 5-diphosphate + Carboxyphosphate  (chloroplast)
   Genes: lcl_JACBKZ010000003.1_prot_KAF5954104.1_819

22. ADP:D-ribose-5-phosphate adenylyltransferase, EC 2.7.7.35
   Adenosine 5-diphosphate + 3 H+, proton + D-Ribose 5-phosphate → Orthophosphate + ADP-ribose  (chloroplast)
   Genes: unknown gene
   Note: Evidence and GPR from Uniprot or BRENDA

23. ADP aminohydrolase, EC 3.5.4.17, 3.5.4.7
   H2O, water + Adenosine 5-diphosphate + 4 H+, proton → Ammonia + IDP  (chloroplast)
   Genes: Potri.006G102000 or Potri.016G119300
   Note: Evidence and GPR from Uniprot or BRENDA

24. R10949, EC 6.3.5.5
   Ammonia + Carboxyphosphate → Orthophosphate + 3 H+, proton + Carbamate  (chloroplast)
   Genes: lcl_JACBKZ010000003.1_prot_KAF5954104.1_819

25. adomet-dependent methyltransferase, EC 2.1.1.-
   S-Adenosylmethionine + Tetrahydropteroyltri-L-glutamate ⇌ Adenosylhomocysteine + H+, proton + 5-Methyltetrahydropteroyltri-L-glutamate  (chloroplast)
   Note: see doi.org/10.1074/jbc.M313250200

26. Dihydrolipoamide:NAD+ oxidoreductase, EC 1.8.1.4
   Nicotinamide adenine dinucleotide + Dihydrolipoamide ⇌ Nicotinamide adenine dinucleotide - reduced + H+, proton + Lipoamide  (chloroplast)
   Genes: lcl_JACBKZ010000009.1_prot_KAF5941458.1_58 and lcl_JACBKZ010000001.1_prot_KAF5960110.1_1194 and (lcl_JACBKZ010000011.1_prot_KAF5938407.1_99 or lcl_JACBKZ010000013.1_prot_KAF5936097.1_1412) and lcl_JACBKZ010000008.1_prot_KAF5943376.1_69

27. dGTP:pyruvate 2-O-phosphotransferase, EC 2.7.1.40
   Phosphoenolpyruvate + 2 H+, proton + dGDP → Pyruvate + dGTP  (chloroplast)
   Genes: (At1g32440 and (lcl_JACBKZ010000001.1_prot_KAF5962171.1_3255 or lcl_JACBKZ010000004.1_prot_KAF5951394.1_274)) or ((lcl_JACBKZ010000001.1_prot_KAF5962171.1_3255 or lcl_JACBKZ010000004.1_prot_KAF5951394.1_274) and lcl_JACBKZ010000006.1_prot_KAF5947582.1_426)

28. Formyl-L-methionyl peptide amidohydrolase, EC 3.5.1.88
   H2O, water + Formyl-L-methionyl peptide ⇌ Formate + H+, proton + Methionyl peptide  (chloroplast)
   Genes: HYC85_003159

29. ATP:D-fructose 6-phosphotransferase, EC 2.7.1.1, 2.7.1.4
   Adenosine 5-triphosphate + H+, proton + D-Fructose → Adenosine 5-diphosphate + D-Fructose 6-phosphate  (chloroplast)
   Genes: HYC85_008857 or lcl_JACBKZ010000001.1_prot_KAF5959236.1_320 or lcl_JACBKZ010000006.1_prot_KAF5948407.1_1251
   Note: Imported from aragem model, gpr from Uniprot

30. NADPH:oxidized-thioredoxin oxidoreductase, EC 1.8.1.9
   Nicotinamide adenine dinucleotide phosphate - reduced + H+, proton + Thioredoxin disulfide → Nicotinamide adenine dinucleotide phosphate + Thioredoxin  (chloroplast)
   Genes: HYC85_015200 or lcl_JACBKZ010000007.1_prot_KAF5944972.1_7

31. O3-acetyl-L-serine:thiosulfate 2-amino-2-carboxyethyltransferase (reducing, L-cysteine-forming);, EC 2.5.1.47
   O-Acetyl-L-serine + Thiosulfate + Thioredoxin ⇌ Acetate + 2 H+, proton + Sulfite + Cysteine + Thioredoxin disulfide  (chloroplast)
   Genes: HYC85_019836 or lcl_JACBKZ010000009.1_prot_KAF5942194.1_794

32. protein N6-(dihydrolipoyl)lysine:NAD+ oxidoreductase, EC 1.8.1.4
   Nicotinamide adenine dinucleotide + [Protein]-N6-[(R)-dihydrolipoyl]-L-lysine ⇌ Nicotinamide adenine dinucleotide - reduced + H+, proton + Protein N6-(lipoyl)lysine  (chloroplast)
   Genes: lcl_JACBKZ010000009.1_prot_KAF5941458.1_58 and lcl_JACBKZ010000001.1_prot_KAF5960110.1_1194 and (lcl_JACBKZ010000011.1_prot_KAF5938407.1_99 or lcl_JACBKZ010000013.1_prot_KAF5936097.1_1412) and lcl_JACBKZ010000008.1_prot_KAF5943376.1_69

33. magnesium-protoporphyrin-IX 13-monomethyl ester,NADPH:oxygen oxidoreductase (hydroxylating), EC 1.14.13.81
   3 Nicotinamide adenine dinucleotide phosphate - reduced + 3 O2, oxygen + 2 H+, proton + Magnesium protoporphyrin monomethyl ester → 5 H2O, water + 3 Nicotinamide adenine dinucleotide phosphate + Divinylprotochlorophyllide  (chloroplast)
   Note: Imported from aragem model, gpr from Uniprot

34. rxn03005, EC 2.1.2.2
   H2O, water + 5,10-Methenyltetrahydrofolate + 5-phosphoribosylglycineamide → 2 H+, proton + 5,6,7,8-Tetrahydrofolate + 5-phosphoribosyl-formylglycinamide  (chloroplast)
   Genes: HYC85_005007
   Note: Imported from aragem model, gpr from Uniprot

35. ATP:D-glucosamine 6-phosphotransferase, EC 2.7.1.1
   Adenosine 5-triphosphate + H+, proton + D-Glucosamine → Adenosine 5-diphosphate + D-Glucosamine 6-phosphate  (chloroplast)
   Genes: HYC85_008857

36. 2-Carboxy-D-arabinitol-1-phosphate 1-phosphohydrolase, EC 3.1.3.63
   H2O, water + 2-Carboxy-D-arabinitol 1-phosphate ⇌ Orthophosphate + 2 H+, proton + 2-Carboxy-D-arabinitol  (chloroplast)
   Genes: HYC85_025148

37. 5,6-dihydro-5-fluorouracil:NADP+ 5-oxidoreductase, EC 1.3.1.2
   Nicotinamide adenine dinucleotide phosphate - reduced + H+, proton + 5-FU ⇌ Nicotinamide adenine dinucleotide phosphate + 5,6-Dihydro-5-fluorouracil  (chloroplast)
   Genes: lcl_JACBKZ010000002.1_prot_KAF5957879.1_1671

38. AMP,sulfite:thioredoxin-disulfide oxidoreductase (adenosine-5'-phosphosulfate-forming), EC 1.8.4.10
   Adenosine 5-monophosphate + 2 H+, proton + Sulfite + Thioredoxin disulfide → Adenosine 5-phosphosulfate + Thioredoxin  (chloroplast)
   Genes: lcl_JACBKZ010000006.1_prot_KAF5948890.1_1734
   Note: Evidence and GPR from Uniprot or BRENDA

39. L-methionine:thioredoxin-disulfide S-oxidoreductase, EC 1.8.4.11
   H2O, water + L-Methionine + Thioredoxin disulfide ⇌ Thioredoxin + L-Methionine (S)-S-oxide  (chloroplast)
   Genes: HYC85_013672

40. 4-hydroxy-2,5-dimethylfuran-3(2H)-one:NADP+ oxidoreductase, EC 1.3.1.105
   Nicotinamide adenine dinucleotide phosphate + 4-Hydroxy-2,5-dimethylfuran-3(2H)-one ⇌ Nicotinamide adenine dinucleotide phosphate - reduced + H+, proton + 4-Hydroxy-5-methyl-2-methylenefuran-3(2H)-one  (chloroplast)
   Genes: HYC85_015584

41. phenethylamine:oxygen oxidoreductase (deaminating), EC 1.4.3.21, 1.4.3.4
   H2O, water + O2, oxygen + H+, proton + Phenethylamine → Ammonia + Hydrogen peroxide + Phenylacetaldehyde  (chloroplast)
   Genes: rbcL_GeneID:14412431_ribulose
   Note: Evidence and GPR from Uniprot or BRENDA

42. N,N-dimethylaniline,NADPH:oxygen oxidoreductase (N-oxide-forming), EC 1.14.13.8
   Nicotinamide adenine dinucleotide phosphate - reduced + O2, oxygen + H+, proton + N,N-Dimethylaniline → H2O, water + Nicotinamide adenine dinucleotide phosphate + N,N-Dimethylaniline N-oxide  (chloroplast)
   Genes: lcl_JACBKZ010000001.1_prot_KAF5960068.1_1152 or lcl_JACBKZ010000009.1_prot_KAF5941521.1_121
   Note: Evidence and GPR from Uniprot or BRENDA

43. sucrose alpha-glucohydrolase, EC 3.2.1.20, 3.2.1.26, 3.2.1.48
   H2O, water + Sucrose → alpha-D-Glucose + beta-D-Fructose  (chloroplast)
   Genes: lcl_JACBKZ010000001.1_prot_KAF5959274.1_358
   Note: Imported from aragem model, gpr from Uniprot

44. diamine oxidase, EC 1.4.3.21
   H2O, water + O2, oxygen + H+, proton + Cadaverine → Ammonia + Hydrogen peroxide + 5-Aminopentanal  (chloroplast)
   Genes: rbcL_GeneID:14412431_ribulose
   Note: Evidence and GPR from Uniprot or BRENDA

45. D-amino-acid:oxygen oxidoreductase (deaminating), EC 1.4.3.3
   H2O, water + O2, oxygen + H+, proton + D-Amino acid → Ammonia + Hydrogen peroxide + 2-Oxo acid  (chloroplast)
   Genes: Potri.005G060500 or Potri.003G041100
   Note: Evidence and GPR from Uniprot or BRENDA

46. 2-alpha-L-fucopyranosyl-beta-D-galactoside fucohydrolase, EC 3.2.1.63
   H2O, water + Methyl-2-alpha-L-fucopyranosyl-beta-D-galactoside → L-Fucose + Methyl beta-D-galactoside  (chloroplast)
   Genes: Potri.001G299000 or Potri.009G093500 or Potri.001G298900 or Potri.009G093800 or Potri.009G093900
   Note: Evidence and GPR from Uniprot or BRENDA

47. sugar-phosphate phosphohydrolase, EC 3.1.3.23
   H2O, water + Sugar phosphate → Orthophosphate + Sugar  (chloroplast)
   Genes: Potri.015G088500 or Potri.018G057500
   Note: Evidence and GPR from Uniprot or BRENDA

48. O-acetyl-ADP-D-ribose carboxylesterase, EC 3.1.1.106
   H2O, water + O-Acetyl-ADP-ribose → Acetate + H+, proton + ADP-ribose  (chloroplast)
   Genes: Potri.013G092700
   Note: Evidence and GPR from Uniprot or BRENDA

49. 3-methylbutanol:NAD(P) oxidoreductase, EC 1.1.1.265
   Nicotinamide adenine dinucleotide + 3-Methylbutanol ⇌ Nicotinamide adenine dinucleotide - reduced + H+, proton + 3-Methylbutanal  (chloroplast)
   Genes: lcl_JACBKZ010000002.1_prot_KAF5957334.1_1126 or lcl_JACBKZ010000003.1_prot_KAF5953394.1_109 or lcl_JACBKZ010000010.1_prot_KAF5939974.1_192
   Note: Evidence and GPR from Uniprot or BRENDA

50. phenylpyruvate:oxygen oxidoreductase (hydroxylating,decarboxylating), EC 1.13.11.27
   O2, oxygen + H+, proton + Phenylpyruvate → CO2, carbon dioxide + 2-Hydroxyphenylacetate  (chloroplast)
   Genes: GRMZM2G081268_T02.CDS or GRMZM2G081268_T01.CDS or GRMZM2G076006_T02.CDS or GRMZM2G081268_T03.CDS or GRMZM2G076006_T01.CDS or GRMZM2G076006_T03.CDS or GRMZM2G088396_T01.CDS or GRMZM2G181192_T03.CDS or GRMZM2G181192_T02.CDS or GRMZM2G181192_T01.CDS or GRMZM2G310172_T01.CDS or GRMZM2G374213_T01.CDS
   Note: Evidence and GPR from Uniprot or BRENDA

51. L-glutamine:phenylpyruvate aminotransferase, EC 2.6.1.64
   Glutamine + H+, proton + Phenylpyruvate ⇌ Phenylalanine + 2-Oxoglutaramate  (chloroplast)
   Genes: unknown gene
   Note: Evidence and GPR from Uniprot or BRENDA

52. phenylpyruvate keto-enol-isomerase, EC 5.3.2.1
   H+, proton + Phenylpyruvate ⇌ 2-Hydroxy-3-phenylpropenoate  (chloroplast)
   Genes: Potri.T092400 or Potri.016G127300 or Potri.016G126700 or Potri.006G104500 or Potri.006G104800 or Potri.T091800 or Potri.006G104600 or Potri.016G126600 or Potri.T091950 or Potri.T091700 or Potri.006G075100 or Potri.016G126500 or Potri.018G142000 or Potri.016G126800
   Note: Evidence and GPR from Uniprot or BRENDA

53. cinnamyl-alcohol:NADP+ oxidoreductase, EC 1.1.1.195
   Nicotinamide adenine dinucleotide phosphate - reduced + H+, proton + Cinnamaldehyde ⇌ Nicotinamide adenine dinucleotide phosphate + Cinnamyl alcohol  (chloroplast)
   Genes: Potri.005G243700 or Potri.016G078300 or Potri.009G063400 or Potri.009G057700 or Potri.009G057800 or Potri.001G256400 or Potri.009G057500 or Potri.T161300 or Potri.016G023300 or Potri.009G063300 or Potri.T149300 or Potri.006G199100 or Potri.007G049200 or Potri.001G300000 or Potri.016G065300 or Potri.006G024250 or Potri.009G062800 or Potri.001G268600 or Potri.009G052000 or Potri.009G095800 or Potri.009G057600 or Potri.009G063100 or Potri.009G062901
   Note: Evidence and GPR from Uniprot or BRENDA

54. fatty acylamide amidohydrolase, EC 3.5.1.99
   H2O, water + Anandamide → Arachidonate + Ethanolamine  (chloroplast)
   Genes: Potri.001G285900 or Potri.005G070300 or Potri.007G098600
   Note: Evidence and GPR from Uniprot or BRENDA

55. L-cysteine:sulfur-acceptor sulfurtransferase, EC 2.8.1.7
   Cysteine + [Protein]-L-cysteine ⇌ L-Alanine + [Protein]-S-sulfanyl-L-cysteine  (chloroplast)
   Genes: lcl_JACBKZ010000012.1_prot_KAF5937564.1_1029

56. [enzyme]-S-sulfanylcysteine:sulfur-acceptor sulfurtransferase, EC 2.8.1.7
   [Protein]-L-cysteine + [Enzyme]-S-sulfanylcysteine ⇌ [Enzyme]-cysteine + [Protein]-S-sulfanyl-L-cysteine  (chloroplast)
   Genes: lcl_JACBKZ010000012.1_prot_KAF5937564.1_1029

57. rxn03567, EC 1.3.1.-
   Nicotinamide adenine dinucleotide + cis-2,3-Dihydrodiol 1,1,1-trichloro-2,2-bis(4'-chlorophenyl)ethane → Nicotinamide adenine dinucleotide - reduced + H+, proton + 2,3-Dihydroxy-1,1,1-trichloro-2,2-bis(4'-chlorophenyl)ethane  (chloroplast)
   Genes: lcl_JACBKZ010000002.1_prot_KAF5957879.1_1671
   Note: Imported from aragem model, gpr from Uniprot

58. rxn03568, EC 1.3.1.-
   Nicotinamide adenine dinucleotide phosphate + cis-2,3-Dihydrodiol 1,1,1-trichloro-2,2-bis(4'-chlorophenyl)ethane → Nicotinamide adenine dinucleotide phosphate - reduced + H+, proton + 2,3-Dihydroxy-1,1,1-trichloro-2,2-bis(4'-chlorophenyl)ethane  (chloroplast)
   Genes: lcl_JACBKZ010000002.1_prot_KAF5957879.1_1671
   Note: Imported from aragem model, gpr from Uniprot

59. geranylgeranyl-diphosphate:geranylgeranyl-diphosphate geranylgeranyltransferase, EC 2.5.1.32
   2 Geranylgeranyl_diphosphate → 2 Diphosphate, Pyrophosphate + all-trans-Phytoene  (chloroplast)
   Note: Imported from aragem model, gpr from Uniprot

60. sedoheptulose-7-phosphate:D-glyceraldehyde-3-phosphate glycolaldehydetransferase;, EC 2.2.1.1
   D-Ribose 5-phosphate + Aminofructose 6-phosphate ⇌ Sedoheptulose 7-phosphate + Iminoerythrose 4-phosphate  (chloroplast)
   Genes: HYC85_001082 or HYC85_010981 or HYC85_022571 or lcl_JACBKZ010000001.1_prot_KAF5959873.1_957 or lcl_JACBKZ010000004.1_prot_KAF5953037.1_1917

61. ATP:Sedoheptulose 7-phosphate 1-phosphotransferase, EC 2.7.1.11
   Adenosine 5-triphosphate + Sedoheptulose 7-phosphate → Adenosine 5-diphosphate + H+, proton + Sedoheptulose 1,7-bisphosphate  (chloroplast)
   Genes: HYC85_000984 or HYC85_017407 or lcl_JACBKZ010000001.1_prot_KAF5959775.1_859

62. acyl-CoA:long-chain-alcohol O-acyltransferase, EC 2.3.1.75
   Acyl-CoA + Long-chain alcohol → Coenzyme A + Long-chain alcohol wax ester  (chloroplast)
   Genes: lcl_JACBKZ010000007.1_prot_KAF5945884.1_919
   Note: Evidence and GPR from Uniprot or BRENDA

63. Peptidylproline cis-trans-isomerase, EC 5.2.1.8
   Peptidylproline (omega=180) ⇌ Peptidylproline (omega=0)  (chloroplast)
   Genes: HYC85_016117 or HYC85_018976 or lcl_JACBKZ010000010.1_prot_KAF5939964.1_182

64. 5-formyltetrahydrofolate cyclo-ligase (ADP-forming), EC 6.3.3.2
   Adenosine 5-triphosphate + Folinic acid → Adenosine 5-diphosphate + Orthophosphate + 2 H+, proton + 5,10-Methenyltetrahydrofolate  (chloroplast)
   Genes: lcl_JACBKZ010000003.1_prot_KAF5953290.1_5
   Note: Evidence and GPR from Uniprot or BRENDA

65. 5,10-methylenetetrahydrofolate:NADP+ oxidoreductase, EC 1.5.1.5
   Nicotinamide adenine dinucleotide phosphate + 5,10-Methylenetetrahydrofolate ⇌ Nicotinamide adenine dinucleotide phosphate - reduced + 5,10-Methenyltetrahydrofolate  (chloroplast)
   Genes: HYC85_016519

66. 5-methyltetrahydrofolate:NADP+ oxidoreductase, EC 1.5.1.20, 1.5.1.53
   Nicotinamide adenine dinucleotide phosphate + 5-Methyltetrahydrofolate → Nicotinamide adenine dinucleotide phosphate - reduced + 3 H+, proton + 5,10-Methylenetetrahydrofolate  (chloroplast)
   Genes: unknown gene
   Note: Evidence and GPR from Uniprot or BRENDA

67. valine:(S)-3-methyl-2-oxopentanoate aminotransferase, EC 2.6.1.32
   L-Valine + (S)-3-Methyl-2-oxopentanoic acid → H+, proton + 3-Methyl-2-oxobutanoate + L-Isoleucine  (chloroplast)
   Genes: unknown gene
   Note: Evidence and GPR from Uniprot or BRENDA

68. D-alanine:D-alanine ligase (ADP-forming), EC 6.3.2.4
   Adenosine 5-triphosphate + 2 D-Alanine → Adenosine 5-diphosphate + Orthophosphate + H+, proton + D-Alanyl-D-alanine  (chloroplast)
   Genes: unknown gene
   Note: Evidence and GPR from Uniprot or BRENDA

69. rxn11637
   Nicotinamide adenine dinucleotide phosphate - reduced + 3'-Phosphoadenylyl selenate → Nicotinamide adenine dinucleotide phosphate + H+, proton + Selenite + Adenosine 3',5'-bisphosphate  (chloroplast)
   Genes: unknown gene
   Note: Evidence and GPR from Uniprot or BRENDA

70. 2-acetolactate methylmutase, EC 5.4.99.3
   2-Acetolactate → 3-Hydroxy-3-methyl-2-oxobutanoic acid  (chloroplast)
   Genes: GRMZM2G004382_T02.CDS or GRMZM2G004382_T01.CDS
   Note: Evidence and GPR from Uniprot or BRENDA

71. 4-hydroxy-2-oxo-heptandioate succinate-semialdehyde-lyase (pyruvate-forming), EC 4.1.2.52
   4-Hydroxy-2-oxo-heptanedioate → Pyruvate + H+, proton + Succinate semialdehyde  (chloroplast)
   Note: Evidence and GPR from Uniprot or BRENDA

72. L-alanyl-D-glutamate epimerase, EC 5.1.1.20
   L-Alanyl-D-glutamate → L-Alanyl-L-glutamate  (chloroplast)
   Genes: Potri.012G054200
   Note: Evidence and GPR from Uniprot or BRENDA

73. R11946, EC 1.13.11.18
   O2, oxygen + S-Sulfanylglutathione → S-Sulfinatoglutathione  (chloroplast)
   Genes: Potri.005G204800 or Potri.001G380100
   Note: Evidence and GPR from Uniprot or BRENDA

74. 1-palmitoylglycerol-3-phosphate:NADP+ oxidoreductase, EC 1.1.1.101
   Nicotinamide adenine dinucleotide phosphate + 1-Palmitoylglycerol 3-phosphate → Nicotinamide adenine dinucleotide phosphate - reduced + H+, proton + Palmitoylglycerone phosphate  (chloroplast)
   Genes: Potri.007G007300 or Potri.005G080900 or Potri.007G086600
   Note: Evidence and GPR from Uniprot or BRENDA

75. UDPglucose:scopoletin O-beta-D-glucosyltransferase, EC 2.4.1.128
   UDP-Glucose + Scopoletin → Uridine diphosphate + H+, proton + Scopolin  (chloroplast)
   Genes: Potri.005G008100 or Potri.001G303700 or Potri.001G303000 or Potri.009G098966 or Potri.005G036100 or Potri.009G098400 or Potri.001G303600 or Potri.014G024900 or Potri.001G303200 or Potri.001G302300 or Potri.001G302400 or Potri.009G099032 or Potri.001G303300
   Note: Evidence and GPR from Uniprot or BRENDA

76. UDPglucose:salicyl-alcohol beta-D-glucosyltransferase, EC 2.4.1.172
   UDP-Glucose + Salicyl alcohol → Uridine diphosphate + H+, proton + Salicin  (chloroplast)
   Note: Evidence and GPR from Uniprot or BRENDA

77. 4-coumaroyl-CoA:agmatine N4-coumaroyltransferase, EC 2.3.1.64
   Agmatine + p-Coumaroyl-CoA → Coenzyme A + 4 H+, proton + p-Coumaroylagmatine  (chloroplast)
   Note: Evidence and GPR from Uniprot or BRENDA

78. L-lysine:NAD+ 6-oxidoreductase (deaminating), EC 1.4.1.18
   Nicotinamide adenine dinucleotide + Lysine → Nicotinamide adenine dinucleotide - reduced + Ammonia + H+, proton + (S)-2,3,4,5-Tetrahydropyridine-2-carboxylate  (chloroplast)
   Note: Evidence and GPR from Uniprot or BRENDA

79. (5Z,13E)-(15S)-9alpha,11alpha-epidioxy-15-hydroxyprosta-5,13- dienoate E-isomerase, EC 5.3.99.3
   Prostaglandin H2 → Prostaglandin E2  (chloroplast)
   Genes: Potri.005G242500 or Potri.002G019100 or Potri.012G046600 or Potri.015G038300
   Note: Evidence and GPR from Uniprot or BRENDA

80. (5Z,13E)-(15S)-9alpha,11alpha-epidioxy-15-hydroxyprosta-5,13-thromboxane-A2-isomerase, EC 5.3.99.5
   Prostaglandin H2 → Thromboxane A2  (chloroplast)
   Genes: Potri.006G226700 or Potri.018G062100
   Note: Evidence and GPR from Uniprot or BRENDA

81. benzoyl-CoA:anthranilate N-benzoyltransferase, EC 2.3.1.144
   Anthranilate + Benzoyl-CoA → Coenzyme A + 3 H+, proton + N-Benzoylanthranilate  (chloroplast)
   Note: Evidence and GPR from Uniprot or BRENDA

82. acetyl-CoA:kanamycin-B N6'-acetyltransferase, EC 2.3.1.82
   [FA0705] CoA 2:0 [Acetyl coenzyme A] + Kanamycin B → Coenzyme A + N6'-Acetylkanamycin-B  (chloroplast)
   Genes: Potri.007G054200 or Potri.008G039300 or Potri.010G144700
   Note: Evidence and GPR from Uniprot or BRENDA

Genes: HYC85_024952, At1g32440, lcl_JACBKZ010000001.1_prot_KAF5962171.1_3255, lcl_JACBKZ010000004.1_prot_KAF5951394.1_274, lcl_JACBKZ010000006.1_prot_KAF5947582.1_426, HYC85_008857, HYC85_000984, HYC85_017407, lcl_JACBKZ010000001.1_prot_KAF5959775.1_859, HYC85_016519, HYC85_016392, lcl_JACBKZ010000007.1_prot_KAF5946164.1_1199, lcl_JACBKZ010000008.1_prot_KAF5944758.1_1451, HYC85_029129, HYC85_008208, lcl_JACBKZ010000001.1_prot_KAF5960068.1_1152, lcl_JACBKZ010000006.1_prot_KAF5947539.1_383, lcl_JACBKZ010000003.1_prot_KAF5954104.1_819, lcl_JACBKZ010000012.1_prot_KAF5937564.1_1029, lcl_JACBKZ010000004.1_prot_KAF5952440.1_1320, lcl_JACBKZ010000008.1_prot_KAF5944617.1_1310, lcl_JACBKZ010000009.1_prot_KAF5941458.1_58, lcl_JACBKZ010000001.1_prot_KAF5960110.1_1194, lcl_JACBKZ010000011.1_prot_KAF5938407.1_99, lcl_JACBKZ010000013.1_prot_KAF5936097.1_1412, lcl_JACBKZ010000008.1_prot_KAF5943376.1_69, HYC85_005007, lcl_JACBKZ010000002.1_prot_KAF5957879.1_1671, HYC85_003159, lcl_JACBKZ010000001.1_prot_KAF5959274.1_358, lcl_JACBKZ010000001.1_prot_KAF5959236.1_320, lcl_JACBKZ010000006.1_prot_KAF5948407.1_1251, HYC85_001082, HYC85_010981, HYC85_022571, lcl_JACBKZ010000001.1_prot_KAF5959873.1_957, lcl_JACBKZ010000004.1_prot_KAF5953037.1_1917, HYC85_015200, lcl_JACBKZ010000007.1_prot_KAF5944972.1_7, HYC85_019836, lcl_JACBKZ010000009.1_prot_KAF5942194.1_794, HYC85_025148, HYC85_013672, lcl_JACBKZ010000007.1_prot_KAF5945884.1_919, HYC85_016117, HYC85_018976, lcl_JACBKZ010000010.1_prot_KAF5939964.1_182, lcl_JACBKZ010000006.1_prot_KAF5948890.1_1734, HYC85_015584, lcl_JACBKZ010000003.1_prot_KAF5953290.1_5, rbcL_GeneID:14412431_ribulose, lcl_JACBKZ010000009.1_prot_KAF5941521.1_121, lcl_JACBKZ010000002.1_prot_KAF5957334.1_1126, lcl_JACBKZ010000003.1_prot_KAF5953394.1_109, lcl_JACBKZ010000010.1_prot_KAF5939974.1_192, GRMZM2G081268_T02.CDS, GRMZM2G081268_T01.CDS, GRMZM2G076006_T02.CDS, GRMZM2G081268_T03.CDS, GRMZM2G076006_T01.CDS, GRMZM2G076006_T03.CDS, GRMZM2G088396_T01.CDS, GRMZM2G181192_T03.CDS, GRMZM2G181192_T02.CDS, GRMZM2G181192_T01.CDS, GRMZM2G310172_T01.CDS, GRMZM2G374213_T01.CDS, GRMZM2G004382_T02.CDS, GRMZM2G004382_T01.CDS, Potri.006G102000, Potri.016G119300, Potri.012G054200, Potri.T092400, Potri.016G127300, Potri.016G126700, Potri.006G104500, Potri.006G104800, Potri.T091800, Potri.006G104600, Potri.016G126600, Potri.T091950, Potri.T091700, Potri.006G075100, Potri.016G126500, Potri.018G142000, Potri.016G126800, Potri.005G204800, Potri.001G380100, Potri.007G007300, Potri.005G080900, Potri.007G086600, Potri.005G060500, Potri.003G041100, Potri.005G008100, Potri.001G303700, Potri.001G303000, Potri.009G098966, Potri.005G036100, Potri.009G098400, Potri.001G303600, Potri.014G024900, Potri.001G303200, Potri.001G302300, Potri.001G302400, Potri.009G099032, Potri.001G303300, Potri.001G299000, Potri.009G093500, Potri.001G298900, Potri.009G093800, Potri.009G093900, Potri.015G088500, Potri.018G057500, Potri.013G092700, Potri.001G285900, Potri.005G070300, Potri.007G098600, Potri.005G242500, Potri.002G019100, Potri.012G046600, Potri.015G038300, Potri.006G226700, Potri.018G062100, Potri.005G243700, Potri.016G078300, Potri.009G063400, Potri.009G057700, Potri.009G057800, Potri.001G256400, Potri.009G057500, Potri.T161300, Potri.016G023300, Potri.009G063300, Potri.T149300, Potri.006G199100, Potri.007G049200, Potri.001G300000, Potri.016G065300, Potri.006G024250, Potri.009G062800, Potri.001G268600, Potri.009G052000, Potri.009G095800, Potri.009G057600, Potri.009G063100, Potri.009G062901, Potri.007G054200, Potri.008G039300, Potri.010G144700